AGORA2 Shigella flexneri K 315: Aminosugar metabolism
Organism: Shigella flexneri K 315
13 reactions and 12 genes.

1. N-Acetylneuraminate lyase (ACNML), EC 4.1.3.3
   N-acetylneuraminate → N-acetyl-D-mannosamine + Pyruvate  (cytosol)
   Genes: BE26_RS15980

2. N-Acetyl-D-Mannosamine Kinase (AMANK), EC 2.7.1.60
   N-acetyl-D-mannosamine + ATP → N-acetyl-D-mannosamine 6-phosphate(2-) + ADP + H+  (cytosol)
   Genes: BE26_RS15995

3. N-acetylmannosamine 6-phosphate epimerase (AMANAPEr), EC 5.1.3.9
   N-acetyl-D-mannosamine 6-phosphate(2-) ⇌ N-acetyl-D-glucosamine 6-phosphate(2-)  (cytosol)
   Genes: BE26_RS15990

4. N-Acetylglucosamine-6-Phosphate Deacetylase (AGDC), EC 3.5.1.25
   N-acetyl-D-glucosamine 6-phosphate(2-) + H2O → Acetate + D-Glucosamine 6-phosphate  (cytosol)
   Genes: BE26_RS02465

5. Glucosamine-6-Phosphate Deaminase (G6PDA), EC 3.5.99.6
   D-Glucosamine 6-phosphate + H2O → D-Fructose 6-phosphate + Ammonium  (cytosol)
   Genes: BE26_RS02460

6. Glutamine-Fructose-6-Phosphate Transaminase (GF6PTA), EC 2.6.1.16
   D-Fructose 6-phosphate + L-glutamine → D-Glucosamine 6-phosphate + L-glutamate  (cytosol)
   Genes: 766150.3.4148.peg

7. UDP-N-acetyl-D-glucosamine 2-epimerase (Hydrolysis) (UAG2EMA), EC 3.2.1.183, 5.1.3.14, 5.1.3.7
   H2O + UDP-N-acetyl-alpha-D-glucosamine(2-) ⇌ N-acetyl-D-mannosamine + H+ + UDP  (cytosol)
   Genes: BE26_RS21110

8. UDP-N-Acetylglucosamine Diphosphorylase (UAGDP), EC 2.7.7.23
   N-Acetyl-D-glucosamine 1-phosphate + H+ + UTP → Diphosphate + UDP-N-acetyl-alpha-D-glucosamine(2-)  (cytosol)
   Genes: 766150.3.4147_5_4.peg

9. UDP-N-acetylglucosamine 2-epimerase (UAG2E), EC 5.1.3.14
   UDP-N-acetyl-alpha-D-glucosamine(2-) ⇌ UDP-N-acetyl-D-mannosamine  (cytosol)
   Genes: BE26_RS21110

10. UDP-N-acetyl-D-mannosamine oxidoreductase (UACMAMO), EC 1.1.1.336
   H2O + 2 NAD+ + UDP-N-acetyl-D-mannosamine → 3 H+ + 2 NADH + UDP-N-acetyl-D-mannosaminouronate  (cytosol)
   Genes: BE26_RS21105

11. UDP-N-Acetylglucosamine 4-Epimerase (UAG4E), EC 5.1.3.7
   UDP-N-acetyl-alpha-D-glucosamine(2-) ⇌ UDP-N-acetyl-D-galactosamine(2-)  (cytosol)
   Genes: BE26_RS03000 or BE26_RS03000

12. UDP-N-acetylglucosamine acyltransferase (UAGAAT), EC 2.3.1.129
   (R)-3-Hydroxytetradecanoyl-[acyl-carrier protein] + UDP-N-acetyl-alpha-D-glucosamine(2-) ⇌ acyl carrier protein + UDP-3-O-(3-hydroxytetradecanoyl)-N-acetylglucosamine  (cytosol)
   Genes: BE26_RS00900

13. UDP-N-acetylglucosamine 1-carboxyvinyltransferase (EC 2.5.1.7) (UAGCVT_r)
   Phosphoenolpyruvate + UDP-N-acetyl-alpha-D-glucosamine(2-) ⇌ phosphate + UDP-N-acetyl-3-O-(1-carboxyvinyl)-D-glucosamine  (cytosol)
   Genes: BE26_RS16145

Genes: BE26_RS15980, BE26_RS02465, BE26_RS15990, BE26_RS15995, BE26_RS02460, 766150.3.4148.peg, BE26_RS21105, BE26_RS21110, BE26_RS03000, BE26_RS00900, BE26_RS16145, 766150.3.4147_5_4.peg